MetaCyc:L-arginine biosynthesis I (via L-ornithine) in Arabidopsis thaliana
Subsystem of Model Exported from COBRA Toolbox (emilpaulitz/PCM), a genome-scale metabolic model of Arabidopsis thaliana. It holds 4 reactions and 12 genes.

reaction | equation | compartment | EC | gene rule | PMID
CBPS_h: CBP synthase | H2O, water + 2 Adenosine 5-triphosphate + Glutamine + Bicarbonate -> 2 Adenosine 5-diphosphate + Orthophosphate + Glutamate + 2 H+, proton + Carbamoyl phosphate | chloroplast | 6.3.5.5 | lcl_NC_033796.1_prot_XP_020257514.1_2606 and CARA | -
R01086: 2-(Nomega-L-arginino)succinate arginine-lyase (fumarate-forming) | N-(L-Arginino)succinate <-> L-Arginine + 2 H+, proton + Fumarate | chloroplast | 4.3.2.1 | LOC109837592 | -
R01398: Carbamoyl-phosphate:L-ornithine carbamoyltransferase | L-Ornithine + Carbamoyl phosphate <-> Orthophosphate + L-Citrulline | chloroplast | 2.1.3.3 | LOC109828936 | -
R01954: L-Citrulline:L-aspartate ligase (AMP-forming) | Adenosine 5-triphosphate + Aspartate + L-Citrulline -> Diphosphate, Pyrophosphate + Adenosine 5-monophosphate + N-(L-Arginino)succinate | chloroplast | 6.3.4.5 | LOC109820384 or LOC109844517 or lcl_NC_033794.1_prot_XP_020242104.1_1274 or lcl_NC_033794.1_prot_XP_020242112.1_1275 or lcl_NC_033794.1_prot_XP_020242117.1_1276 or lcl_NC_033794.1_prot_XP_020242125.1_1277 or lcl_NC_033799.1_prot_XP_020269167.1_442 or lcl_NC_033799.1_prot_XP_020269168.1_441 | -

Genes: LOC109837592, LOC109828936, LOC109820384, LOC109844517, lcl_NC_033794.1_prot_XP_020242104.1_1274, lcl_NC_033794.1_prot_XP_020242112.1_1275, lcl_NC_033794.1_prot_XP_020242117.1_1276, lcl_NC_033794.1_prot_XP_020242125.1_1277, lcl_NC_033799.1_prot_XP_020269167.1_442, lcl_NC_033799.1_prot_XP_020269168.1_441, lcl_NC_033796.1_prot_XP_020257514.1_2606, CARA